One subsystem of GCA_029023785.1 (dienerlab/2026_strain_course), a genome-scale metabolic model of an organism or community that the file does not name: 8 reactions and 1 gene.

reaction | equation | compartment | EC | gene rule | PMID
ATP:NAD+ 2'-phosphotransferase | ATP + NAD => H+ + ADP + NADP | cytosol | 2.7.1.23 | CP118955_1_2099 | -
NADPH:NAD+ oxidoreductase (B-specific) | NAD + NADPH <=> NADH + NADP | cytosol | 7.1.1.1 | - | -
NAD(P) transhydrogenase (periplasm) | NADH [cytosol] + NADP [cytosol] + 2 H+ [extracellular space] => 2 H+ [cytosol] + NAD [cytosol] + NADPH [cytosol] | several | 7.1.1.1 | - | -
NAD kinase (GTP) | NAD + GTP => H+ + NADP + GDP | cytosol | 2.7.1.23 | CP118955_1_2099 | -
NAD kinase (dATP) | NAD + dATP => H+ + NADP + dADP | cytosol | 2.7.1.23 | CP118955_1_2099 | -
NAD kinase (dGTP) | NAD + dGTP => H+ + NADP + dGDP | cytosol | 2.7.1.23 | CP118955_1_2099 | -
NAD kinase (dCTP) | NAD + dCTP => H+ + NADP + dCDP | cytosol | 2.7.1.23 | CP118955_1_2099 | -
NAD kinase (dTTP) | NAD + TTP => H+ + NADP + dTDP | cytosol | 2.7.1.23 | CP118955_1_2099 | -

Subsystem: NAD phosphorylation and transhydrogenation